AGORA2 Streptococcus agalactiae MRI Z1 035: Exchange/demand reaction
Organism: Streptococcus agalactiae MRI Z1 035
467 reactions and 127 genes.

1. Demand for ATP, Cytosolic
   ATP + H2O → ADP + H+ + phosphate  (cytosol)

2. DNA replication
   → DNA replication  (cytosol)
   Genes: (WP_000734875.1 or WP_000161120.1 or SAG0144_RS111590) and (SAG0144_RS117945 or QOR44_RS03030 [WP_001106189.1] or gyrB [WP_000134196.1]) and (SAG0144_RS119550 or dnaA [WP_000138202.1]) and SAG0144_RS113595 and unknown gene and SAG0144_RS113895 and (WP_001152978.1 or SAG0144_RS112905) and SAG0144_RS116965 and SAG0144_RS118715 and (SAG0144_RS112705 or WP_000246600.1) and (SAG0144_RS112490 or SAG0144_RS113000) and SAG0144_RS118615 and (SAG0144_RS120800 or WP_000351874.1) and (SAG0144_RS121365 or SAG0144_RS116695 or SAG0144_RS116700 or WP_017648508.1 or WP_001231960.1) and SAG0144_RS118710 and (WP_000221690.1 or SAG0144_RS120795) and SAG0144_RS119555 and SAG0144_RS120920 and SAG0144_RS113400 and SAG0144_RS113300 and unknown gene and SAG0144_RS120705 and SAG0144_RS111400

3. Protein biosynthesis
   → Protein biosynthesis  (cytosol)
   Genes: SAG0144_RS115805 and SAG0144_RS113195 and SAG0144_RS116250 and SAG0144_RS117255 and SAG0144_RS113485 and SAG0144_RS120025 and SAG0144_RS119195 and SAG0144_RS115885 and SAG0144_RS115905 and SAG0144_RS111580 and SAG0144_RS115850 and SAG0144_RS119200 and SAG0144_RS115280 and SAG0144_RS119175 and SAG0144_RS115275 and SAG0144_RS120075 and SAG0144_RS115925 and SAG0144_RS121140 and SAG0144_RS115915 and SAG0144_RS115815 and SAG0144_RS115920 and (SAG0144_RS115870 or SAG0144_RS115355) and SAG0144_RS111935 and SAG0144_RS121360 and SAG0144_RS115880 and SAG0144_RS120360 and SAG0144_RS115840 and SAG0144_RS118885 and SAG0144_RS120030 and SAG0144_RS117060 and SAG0144_RS115895 and SAG0144_RS112955 and SAG0144_RS112200 and SAG0144_RS119355 and SAG0144_RS115875 and SAG0144_RS115935 and SAG0144_RS115845 and SAG0144_RS115860 and SAG0144_RS113205 and SAG0144_RS115820 and SAG0144_RS115635 and unknown gene and SAG0144_RS120635 and SAG0144_RS116240 and SAG0144_RS113960 and SAG0144_RS119495 and SAG0144_RS119205 and SAG0144_RS114975 and SAG0144_RS115160 and SAG0144_RS119340 and SAG0144_RS116860 and (fmt [WP_000163893.1] or SAG0144_RS111395) and SAG0144_RS115450 and SAG0144_RS115900 and SAG0144_RS119850 and SAG0144_RS115940 and SAG0144_RS117910 and SAG0144_RS115855 and SAG0144_RS121145 and SAG0144_RS115865 and SAG0144_RS111885 and SAG0144_RS115910 and SAG0144_RS116815 and unknown gene and SAG0144_RS119605 and SAG0144_RS115930 and SAG0144_RS114290 and SAG0144_RS111815 and SAG0144_RS116785 and SAG0144_RS121135 and SAG0144_RS112205 and SAG0144_RS111810 and (SAG0144_RS119210 or SAG0144_RS114250) and SAG0144_RS113775 and SAG0144_RS115890 and SAG0144_RS111875 and SAG0144_RS121370

4. RNA transcription
   → RNA transcription  (cytosol)
   Genes: SAG0144_RS112025 and SAG0144_RS113920 and SAG0144_RS113915 and (SAG0144_RS113900 or WP_000661525.1) and SAG0144_RS111960 and unknown genes and SAG0144_RS120245 and (rpoD [WP_000818341.1] or SAG0144_RS111595) and (SAG0144_RS120100 or WP_000754612.1) and SAG0144_RS115810 and SAG0144_RS120085 and SAG0144_RS115630

Boundary reactions, cytosol, leaves the system: 4-Hydroxy-benzyl alcohol; 5-deoxyribose; 5-Methylthio-D-ribose; Hydroquinone; Biotin; teichuronic acid (GlcA + GalNac, 45 repeating unit).

Boundary reactions, cytosol, both ways: 4,5-dihydroxy-2,3-pentanedione; Produced biomass; Peptidoglycan polymer (n-1 subunits).

Boundary reactions, extracellular space, both ways: 1-hydroxy S-ibuprofen; 1-hydroxy S-ibuprofen-glucuronide; 1-OH-midazolam-glucuronide; 1-OH-midazolam; meso-2,6-Diaminoheptanedioate; 2-hydroxy-atorvastatin-acid / ortho-hydroxy-atorvastatin acid; 2-hydroxy-atorvastatin-acyl-glucuronide; 2-hydroxy-atorvastatin-lactone / ortho-hydroxy-atorvastatin lactone; 2-hydroxy-atorvastatin-lactone-glucuronide; 2-hydroxy-S-ibuprofen; 2-hydroxy S-ibuprofen-glucuronide; 2-Hydroxycarbamazepine; 2-Hydroxy Carbamazepine Glucuronide; 2-Hydroxymetronidazole; 2-Hydroxymetronidazole Glucuronide; 3-hydroxy S-ibuprofen; 3-hydroxy S-ibuprofen-glucuronide; 3-methoxy-acetaminophen; 3-Hydroxycarbamazepine; 3-Hydroxy Carbamazepine Glucuronide; 3-Hydroxydesloratadine; 3-Hydroxydesloratadine Glucuronide; 3-Hydroxy N-Desethylamiodarone (3-Hydroxy_MDEA) (M8); 3-Hydroxy N-Desethylamiodarone Glucuronide (3-Hydroxy_MDEA_Glc) (M15); 3-Hydroxymorphinan; 3-Hydroxymorphinan O-Glucuronide; 4-Dehydroxytempol; 4-Dehydroxytempol 1-O-Glucuronide; 4-OH-midazolam-glucuronide; 4-Hydroxydiclofenac; 4-Hydroxydiclofenac Glucuronide; 4-Hydroxybenzyl Ketoprofen; 4-Hydroxybenzyl Ketoprofen Glucuronide; 4-Hydroxy Levamisole (M1); 4-Hydroxy Levamisole Glucuronide; 4-Hydroxymethamphetamine; 4-Hydroxymethamphetamine Glucuronide; 4-Hydroxypropanolol; 4-Hydroxypropranolol Glucuronide; 4-Hydroxytriazolam; 4-Hydroxy Triazolam Glucuronide; 4-Hydroxyvoriconazole; 4-Hydroxyvoriconazole Glucuronide; 4-OH-midazolam; 5-Hydroxy-Sulfapyridine; 5-Hydroxy-Sulfapyridine-O-Glucuronide; 5-hydroxy-fluvastatin; 5-hydroxy-fluvastatin-glucuronide; 6-beta-OH-gliclazide; 6-beta-OH-gliclazide-glucuronide; 6-hydroxy-fluvastatin; 6-hydroxy-fluvastatin-glucuronide; 7-Aminoclonazepam; 7-beta-OH-gliclazide; 7-beta-OH-gliclazide-glucuronide; 7-hydroxy-Efavirenz; 7-hydroxy-Efavirenz Glucuronide; 8,14-Dihydroxyefavirenz; 8,14-Dihydroxyefavirenz Glucuronide; 8-hydroxy-Efavirenz; 8-hydroxy-Efavirenz Glucuronide; chenodeoxycholate; N-Hydroxylated Phenacetin; N-Hydroxylated Phenacetin Glucuronide; R-6-Hydroxywarfarin; R-6-Hydroxywarfarin Glucuronate; R-7-Hydroxywarfarin; R-7-Hydroxy Warfarin Glucuronate; R-8-Hydroxywarfarin; R-8-Hydroxywarfarin Glucuronate; S-4-Hydroxywarfarin; S-4-Hydroxywarfarin Glucuronate; S-6-Hydroxywarfarin; S-6-Hydroxywarfarin Glucuronate; Acetate; Acetyl 4-Aminobenzoylglycine; Acetyl 4-Aminobenzoylglycine Glucuronide; Acetaldehyde; N-acetyl-D-glucosamine; acetaminophen/ paracetamol; Acetaminophen Glucuronide; Acetaminophen glucuronide; N-acetylneuraminate; (R)-Acetoin; Adenine; L-alanine; L-alanyl-L-aspartate; L-alanyl-L-glutamine; L-alanyl-L-glutamate; L-alanylglycine; L-alanyl-L-histidine; L-alanyl-L-leucine; L-alanyl-L-threonine; 4-Hydroxyalprazolam; 4-Hydroxyalprazolam Glucuronide; Alpha-Hydroxyalprazolam; Alpha-Hydroxyalprazolam Glucuronide; Desmethylalfentanil (AM14); Desmethylalfentanil Glucuronide (AM14 Glucuronide); AM1c (cyclosporine); AM1c-glucuronide (cyclosporine); N-(4-Hydroxyphenyl)Propanamide (AM5); N-(4-Hydroxyphenyl)Propanamide Glucuronide (AM5 Glucuronide); Desmethylnoralfentanil (AM6); Desmethylnoralfentanil Glucuronide (AM6 Glucuronide); Amiodarone; Carboxylamiodarone (M12); Carboxylamiodarone Glucuronide (M19); Amiodarone Glucuronide (M16); 4-Aminobenzoylglycine; 4-Aminobenzoylglycine Glucuronide; Oxidation Product Of M3 M6; Amantadine M6 Glucuronide; 7-Amino Nitrozepam; L-arabinose; Arbutin; L-arginine; Arsenobetaine; L-aspartate; atorvastatin-acid; atorvastatin-acyl-glucuronide / G2; atorvastatin-ether-glucuronide -G1; atorvastatin-lactone; atorvastatin-lactone-ether-glucuronide / G3; (Bis-(P-Hydroxyphenyl)-Pyridyl-2-Methane; Bis-(P-Hydroxy-Phenyl)-Pyridyl-2-Methane Glucuronide; BILR 355; BILR M10; BILR M12; BILR M14; BILR M15; BILR M16; BILR M7; Bosentan; Bosentan Glucuronide; Biotin; benzoate; Benzoic Acid Glucuronide; calcium(2+); S-carboxy ibuprofen; S-carboxy ibuprofen glucuronide; Carbamazepine; Carbamazepine Glucuronide; Cadmium; CD6168; CD6168 Glucuronide; cellobiose; L-cysteinylglycine; Chloramphenicol; Chloramphenicol 3-Glucuronide.

Boundary reactions, extracellular space, both ways: Choline; Cholate; Choline sulfate; Citrate; Chloride; Celecoxib; Carboxycelecoxib; Carboxycelecoxib Glucuronide; Celecoxib Glucuronide; Clopidogrel Carboxylic Acid; Clopidogrel Acyl-Beta-D-Glucuronide; Carbon dioxide; Co2+; L-Carnitine; cerivastatin-M1; cerivastatin-M23; crotonobetaine; Cu2+; cerivastatin-M1-glucuronide; cerivastatin-M23-glucuronide; L-cysteine; Clonazepam; Deaminated Amiodarone (M5); Deaminated Amiodarone Glucuronide (M14); Diclofenac; Diclofenac Acyl Glucuronide; deoxycholic acid; Di-N-Desethylamiodarone (DDEA); Di-N-Desethylamiodarone Glucuronide Conjugate (DDEA_Glc); Desmethylastemizole; Desmethylastemozole Glucuronide; Gemcitabine; 2,2-Difluorodeoxyuridine; glycochenodeoxycholate; Diacetyl; Digoxin; Digoxin 16-Glucuronide; Deleobuvir; Deleobuvir Glucuronide; 5-O-Desmethyl Donepezil; 6-O-Desmethyldonepezil; Donepezil Metabolite M11; Donepezil Metabolite M12; Donepezil Metabolite M13; Donepezil Metabolite M14; Donepezil Metabolite M9; Etravarine Dihydroxylated (M4, M5, M6); Etravarine Dihydroxylated Glucuronide; Dihydroxyvoriconazole; Dihydroxyvoriconazole Glucuronide; 2-deoxy-D-ribose; Dextrorphan; Dextrorphan O-Glucuronide; Efavirenz; Efavirenz Glucuronide; Eltrombopag; Eltrombopag Glucuronide (M2); Eltrombopag M3 (Glucuronide Conjugate); Eltrombopag M4 (Glucuronide Conjugate); Estradiol c; Estriol c; Estrone cytosol; Ethanol; Ezetimibe; Ezetimibe Glucuronide; Fe2+; Fe3+; Ferrichrome; Formate; D-Fructose; fluvastatin; fluvstatin-glucuronide; des-isopropyl-dihydro-fluvastatin-tetranor; des-isopropyl-dihydro-fluvastatin-tetranor-glucuronide; D-Galactose; galactitol; D-Glucosamine; gamma-butyrobetaine; glycocholate; glucuronide-conjugate of 3-methoxy-acetaminophen; D-glucose; D-glucuronate; L-glutamine; Galantamine; Galantamine Glucuronide; L-glutamate; Glycine; Glycyl-L-asparagine; Glycyl-L-aspartate; glycine betaine; Glycerol; Glycerol 3-phosphate; Gly-Cys; Glycyl-L-glutamine; Glycyl-L-glutamate; Glycylleucine; Glycyl-L-methionine; Glycylphenylalanine; Glycylproline; Glycyl-L-tyrosine; Gemfibrozil; Gemfibrozil 1-O-Beta-Glucuronide; Gemfibrozil M1 (4-Ring Hydroxylated Metabolite); Gemfibrozil M2 (Benzyl Alcohol Metabolite); Gemfibrozil M3 (Benzoic Acid Metabolite); M3 Glucuronide; M2 Glucuronide; M1 Glucuronide; glucuronide-thiomethyl-acetaminophen conjugate; proton; Water; Hydrogen sulfide; Hesperetin; Hesperetin 3,7-Diglucuronide; Hesperetin 3-O-Glucuronide (Aglycone Of Hesperidin); Hesperetin 3-O-Sulfate; Hesperetin 3-O-Glucuronide 7-Sulfate; Hesperetin 7-O-Glucuronide (Aglycone Of Hesperidin); Hesperetin 7-O-Sulfate; Hesperetin 7-O-Glucuronide 3-Sulfate; ibuprofen-S; ibuprofen acyl glucuronide; L-isoleucine; Indomethacin; Indomethacin Glucuronide; Indinavir; Indanyl Glucuronide M1; Isosorbide 5-Mononitrate; Isosorbide 5-Mononitrate 2-Beta-D-Glucuronide; potassium; Ketoprofen (2-(3-Benzoylphenyl)Propionic Acid); Ketoprofen Glucuronide; D-lactate; L-lactate; Lactose; L-leucine; Losartan-E3174/ losartan-M6; Losartan; Losartan-N1-glucuronide; Losartan-M4 (glucuronide derivative); Losartan-N2-glucuronide / Losartan-M7; L-lysine; Maltose; Maltohexaose; maltotriose; D-Mannose; Midazolam; Midazolam Glucuronide; Midazolam-Glucuronide; D-Methionine.

Boundary reactions, extracellular space, both ways: L-methionine; L-methionyl-L-alanine; L-methionine-R-sulfoxide; L-Methionine Sulfoxide; magnesium; Misonidazole; Misonidazole Glucuronide; Mn2+; D-Mannitol; Menaquinone 7; Morphine; Morphine 3-Glucuronide; Morphine 6-Glucuronide; Metronidazole; Metronidazole Beta-D-Glucuronide; Sodium; Nicotinate; Nitrosochloramphenicol; Ammonium; Nisoldipine (M5); Nisoldipine (M5) Glucuronide; Norverapamil; Norverapamil Glucuronide; Nitrazepam, Benzalin, Neozepam; O2; O-Desmethylepigalantamine; O-Desmethylepigalantamine Glucuronide; O-Desmethylgalantamine; O-Desmethylgalantamine Glucuronide; Etravarine Monohydroxylated (M1, M2, M3); Etravarine Monohydroxylated Glucuronide (M7); P-Hydroxyphenobarbital; Phenobarbital O-Glucuronide; Ornithine; L-phenylalanine; Protoheme; p-hydroxyphenylpropionic acid; 3-(3-Hydroxyphenyl)Propionate Glucuronide; Phenacetin Glucuronide; hydrogenphosphate; (R)-Pantothenate; L-proline; Probenecid; Probenecid Acyl Beta-D-Glucuronide; Prontosil; Prontosil Glucuronide; Propranolol; Propranolol Glucuronide; Paroxetine Mi; Paroxetine Mii; Paroxetine Mii Glucuronide; Paroxetine Mi Glucuronide; Putrescine; pitavastatin; pitavastatin-glucuronide; pullulan (n=1200 repeat units, alpha-1,4 and alph-1,6 bounds); pravastatin; pravastatin glucuronide; R406; Lactam N-Glucuronide Of R406; R529; Glucuronide R529; Regorafenib; Repaglinide; Repaglinide Acyl-Beta-D-Glucuronide; D-ribose; Riboflavin; SKF 104557 (N-Despropyl Ropinirole); SKF 104557 Carbamyl Glucuronide; SKF 96990; SKF 96990 Glucuronide; Hydroxy Ropinirole; SKF 89124 Glucuronide; rosuvastatin; rosuvastatin-glucuronide; Salicin; Sb-611855 (Intermediate Of M3); Sb_Y (Intermediate Of M4); D-glucitol; SCH 488128; SCH 57871; SCH 57871 Glucuronide; L-serine; Nw 1689 (N-Dealkylated Safinamide); Nw 1689 Acyl Glucuronide; Sulfathiazole; Sulfathiazole Glucuronide; simvastatin-acyl-glucuronide; 2-Sulfamoylacetylphenol; 2-Sulfamoylacetylphenol Glucuronide; simvastatin dihydroxy acid form; SN-38; SN38 glucuronide; sulfate; Spermidine; Sulfinpyrazone; Sulfinpyrazone Glucuronide; Sulfinpyrazone Sulfone; Sulfinpyrazone Sulfone Glucuronide; Sitagliptin; Sitagliptin M3 (Ether Glucuronide Conjugate Of A Hydroxylated Derivative); Sitagliptin M4 (N-Carbomyl Glucuronide Conjugate); Succinate; Sucrose; N-(2-Methyl-3-Chlorophenyl)-Anthranilic Acid; Taurine; taurocholate; taurochenodeoxycholate; Taurodeoxycholic acid; Troglitazone; Troglitazone Glucuronide; Thiamin; L-threonine; thiomethyl-sulphoxide-conjugate-acetaminophen; Tolfenamic Acid; Tolfenamic Acid 1A; Tolfenamic Acid 1B; Tolfenamic Acid 1X; Tolfenamic Acid 2; Tolfenamic Acid 2A; Tolfenamic Acid 3; Tolfenamic Acid 4; N-(2-Hydroxymethyl-3-Chlorophenyl)-Anthranilic Acid; N-(2-Hydroxymethyl-3-Chloro-4-Hydroxyphenyl)-Anthranilic Acid; N-(2-Formyl-3-Chlorophenyl) Anthranilic Acid; N-(2-Methyl-3- Chloro-4-Hydroxyphenyl)-Anthranilic Acid; Tolfenamic Acid M4A; N-(2-Methyl-3-Chloro-5-Hydroxyphenyl)-Anthranilic Acid; Tolfenamic Acid M5A; Tolfenamic Acid M5B; N-(2-Carboxy-3-Chlorophenyl)-Anthranilic Acid; N-(2-Methyl-3-Chloro-4-Metoxyphenyl)-Anthranilic Acid; Telmisartan; Telmisartan Glucuronide; thiomethyl-conjugate-acetaminophen; Tolcapone; Tolcapone N-Acetyl Amino Metabolite; Tolcapone N-Acetyl Amino Glucuronide; Tolcapone Amine Derivative; Tolcapone Amine Glucuronide; Tolcapone 3-Beta-D-Glucuronide; Tempol 1-O-Glucuronide And 4-O-Glucoside; Tempol 4-O-Glucoside; Tempol 4-O-Glucuronide; Tempol Hydroxylamine; Trehalose; L-tryptophan; thiomethyl-sulphoxide-acetaminophen-glucuronide; L-tyrosine; uracil.

Boundary reactions, extracellular space, both ways: Urea; L-valine; Xanthine; Zinc.

Genes: WP_000734875.1, WP_000161120.1, SAG0144_RS111590, SAG0144_RS117945, QOR44_RS03030, gyrB, SAG0144_RS119550, dnaA, SAG0144_RS113595, SAG0144_RS113895, WP_001152978.1, SAG0144_RS112905, SAG0144_RS116965, SAG0144_RS118715, SAG0144_RS112705, WP_000246600.1, SAG0144_RS112490, SAG0144_RS113000, SAG0144_RS118615, SAG0144_RS120800, WP_000351874.1, SAG0144_RS121365, SAG0144_RS116695, SAG0144_RS116700, WP_017648508.1, WP_001231960.1, SAG0144_RS118710, WP_000221690.1, SAG0144_RS120795, SAG0144_RS119555, SAG0144_RS120920, SAG0144_RS113400, SAG0144_RS113300, SAG0144_RS120705, SAG0144_RS111400, SAG0144_RS115805, SAG0144_RS113195, SAG0144_RS116250, SAG0144_RS117255, SAG0144_RS113485, SAG0144_RS120025, SAG0144_RS119195, SAG0144_RS115885, SAG0144_RS115905, SAG0144_RS111580, SAG0144_RS115850, SAG0144_RS119200, SAG0144_RS115280, SAG0144_RS119175, SAG0144_RS115275, SAG0144_RS120075, SAG0144_RS115925, SAG0144_RS121140, SAG0144_RS115915, SAG0144_RS115815, SAG0144_RS115920, SAG0144_RS115870, SAG0144_RS115355, SAG0144_RS111935, SAG0144_RS121360, SAG0144_RS115880, SAG0144_RS120360, SAG0144_RS115840, SAG0144_RS118885, SAG0144_RS120030, SAG0144_RS117060, SAG0144_RS115895, SAG0144_RS112955, SAG0144_RS112200, SAG0144_RS119355, SAG0144_RS115875, SAG0144_RS115935, SAG0144_RS115845, SAG0144_RS115860, SAG0144_RS113205, SAG0144_RS115820, SAG0144_RS115635, SAG0144_RS120635, SAG0144_RS116240, SAG0144_RS113960, SAG0144_RS119495, SAG0144_RS119205, SAG0144_RS114975, SAG0144_RS115160, SAG0144_RS119340, SAG0144_RS116860, fmt, SAG0144_RS111395, SAG0144_RS115450, SAG0144_RS115900, SAG0144_RS119850, SAG0144_RS115940, SAG0144_RS117910, SAG0144_RS115855, SAG0144_RS121145, SAG0144_RS115865, SAG0144_RS111885, SAG0144_RS115910, SAG0144_RS116815, SAG0144_RS119605, SAG0144_RS115930, SAG0144_RS114290, SAG0144_RS111815, SAG0144_RS116785, SAG0144_RS121135, SAG0144_RS112205, SAG0144_RS111810, SAG0144_RS119210, SAG0144_RS114250, SAG0144_RS113775, SAG0144_RS115890, SAG0144_RS111875, SAG0144_RS121370, SAG0144_RS112025, SAG0144_RS113920, SAG0144_RS113915, SAG0144_RS113900, WP_000661525.1, SAG0144_RS111960, SAG0144_RS120245, rpoD, SAG0144_RS111595, SAG0144_RS120100, WP_000754612.1, SAG0144_RS115810, SAG0144_RS120085, SAG0144_RS115630